Tryptophan metabolism in Helicobacter pylori HPAG1
Subsystem of AGORA2 Helicobacter pylori HPAG1, a genome-scale metabolic model of Helicobacter pylori HPAG1, version 2.01. It holds 13 reactions and 20 genes.
Reactions are grouped by the subsystem they have in other AGORA2 strains.

reaction | equation | compartment | EC | gene rule | PMID
ACACT1r: Acetyl Coenzyme A C-Acetyltransferase | 2 Acetyl-CoA <=> Acetoacetyl-CoA + CoA | cytoplasm | 2.3.1.9 | HPAG1_RS03405 or WP_001006826.1 or HPAG1_RS03405 | -
AMCOXO: 2-Aminomuconate Reductase | 2-aminomuconate(2-) + H2O + H+ + NADPH => 2-oxoadipate(2-) + NADP+ + Ammonium | cytoplasm | 1.5.1.- | WP_001169375.1 | -
ANS: anthranilate synthase | chorismate + L-glutamine => anthranilate + L-glutamate + H+ + Pyruvate | cytoplasm | 4.1.3.27 | 357544.13.1277_1.peg or 357544.13.1278_2.peg | -
ANPRT: anthranilate phosphoribosyltransferase | anthranilate + 5-Phospho-alpha-D-ribose 1-diphosphate => Diphosphate + N-(5-Phospho-D-ribosyl)anthranilate | cytoplasm | 2.4.2.18 | 357544.13.1279_5.peg | -
PRAI: phosphoribosylanthranilate isomerase | N-(5-Phospho-D-ribosyl)anthranilate <=> 1-(2-Carboxyphenylamino)-1-deoxy-D-ribulose 5-phosphate | cytoplasm | 5.3.1.24 | 357544.13.1280_9_6.peg | -
IGPS: indole-3-glycerol-phosphate synthase | 1-(2-Carboxyphenylamino)-1-deoxy-D-ribulose 5-phosphate + H+ => C-(3-Indolyl)-glycerol 3-phosphate + CO2 + H2O | cytoplasm | 4.1.1.48 | 357544.13.1280_9_6.peg | -
TRPS1: tryptophan synthase (indoleglycerol phosphate) | C-(3-Indolyl)-glycerol 3-phosphate + L-serine => Glyceraldehyde 3-phosphate + H2O + L-tryptophan | cytoplasm | 4.2.1.20 | 357544.13.1281_11.peg or 357544.13.1282_10.peg | -
TRPS3r: (1S,2R)-1-C-(indol-3-yl)glycerol 3-phosphate | C-(3-Indolyl)-glycerol 3-phosphate <=> Glyceraldehyde 3-phosphate + Indole | cytoplasm | 4.2.1.20 | (HPAG1_RS06285 and HPAG1_RS06280) or HPAG1_RS00845 | -
TRPS2: tryptophan synthase (indole) | Indole + L-serine => H2O + L-tryptophan | cytoplasm | 4.2.1.122, 4.2.1.20 | (HPAG1_RS06285 and HPAG1_RS06280) or HPAG1_RS00845 | -
ANS2: anthranilate synthase 2 | chorismate + Ammonium => anthranilate + H2O + H+ + Pyruvate | cytoplasm | 4.1.3.27 | HPAG1_RS06265 and HPAG1_RS06260 | -
FEDHPNTOR: 5-(2-Formylethyl)-4,6-dihydroxypicolinate: NADP+ Oxidoreductase | 5-(beta-Formylethyl)-4,6-dihydroxypicolinate + H2O + NADP+ <=> 5-(beta-Carboxyethyl)-4,6-dihydroxypicolinate + 2 H+ + NADPH | cytoplasm | - | WP_000860912.1 or HPAG1_RS05730 | -
FEDHPOR: 5-(2-Formylethyl)-4,6-dihydroxypicolinate: NAD+ Oxidoreductase | 5-(beta-Formylethyl)-4,6-dihydroxypicolinate + H2O + NAD+ <=> 5-(beta-Carboxyethyl)-4,6-dihydroxypicolinate + 2 H+ + NADH | cytoplasm | - | HPAG1_RS05730 or WP_000860912.1 | -
HMR_4227: Catalase | 2 3-hydroxyanthranilate + 4 O2 => Cinnavalininate + 2 Hydrogen peroxide + 4 H+ + 2 superoxide | cytoplasm | 1.11.1.6 | WP_000247365.1 or HPAG1_RS04320 or HPAG1_RS02375 or WP_000821153.1 | -